Glycerophospholipid metabolism in Segatella copri DSM 18205
Subsystem of Prevotella copri CB7 DSM 18205 (petemeng/metagenomics-best-practices), a genome-scale metabolic model of Segatella copri DSM 18205. It holds 109 reactions and 25 genes.
The model file names no subsystems; reactions are grouped by the subsystem or pathway that their identifiers have in BiGG, VMH, KEGG or MetaCyc, so a group may be only a fragment of its pathway.

- 1-acyl-sn-glycerol 3-phosphate(2-) + Dodecanoyl-ACP (n-C12:0ACP) => acyl carrier protein + 1,2-didodecanoyl-sn-glycerol 3-phosphate in the cytosol. 1-tetradecanoyl-sn-glycerol 3-phosphate O-acyltransferase (n-C12:0) (EC 2.3.1.51), encoded by 537011.5.peg.3574 or 537011.5.peg.75. MetaNetX MNXR68311.
- 2-methylbutanoyl-CoA(4-) + acyl carrier protein <=> 2-methylbutanoyl-ACP,2-methylbutyryl-ACP + CoA in the cytosol. 2-methylbutanoyl-CoA[acyl-carrier-protein] transferase (EC 2.3.1.180), encoded by 537011.5.peg.1351 or 537011.5.peg.3692. MetaNetX MNXR53357.
- 14-methyl-hexa-decanoyl-ACP + CoA <=> acyl carrier protein + fa12coa,Anteiso-C17:0 CoA Anteisoheptadecanoyl-CoA in the cytosol. 14-methyl-hexa-decanoyl-ACP[acyl-carrier-protein] transferase (EC 2.3.1.180), encoded by 537011.5.peg.1351 or 537011.5.peg.3692. MetaNetX MNXR53361.
- 12-methyl-tetra-decanoyl-ACP + CoA <=> acyl carrier protein + fa4coa,Anteiso-C15:0 CoA Anteisopentadecanoyl-CoA in the cytosol. 12-methyl-tetra-decanoyl-ACP[acyl-carrier-protein] transferase (EC 2.3.1.180), encoded by 537011.5.peg.1351 or 537011.5.peg.3692. MetaNetX MNXR53360.
- acyl carrier protein + isobutyryl-CoA(4-) <=> 2-methylpropionyl-ACP,isobutyryl-ACP + CoA in the cytosol. 2-methylpropionyl-CoA[acyl-carrier-protein] transferase (EC 2.3.1.180), encoded by 537011.5.peg.1351 or 537011.5.peg.3692. MetaNetX MNXR53359.
- 14-methyl-pentadecanoyl-ACP + CoA <=> acyl carrier protein + fa6coa,Iso-C16:0 CoA Isohexadecanoyl-CoA in the cytosol. 14-methyl-pentadecanoyl-ACP[acyl-carrier-protein] transferase (EC 2.3.1.180), encoded by 537011.5.peg.1351 or 537011.5.peg.3692. MetaNetX MNXR53365.
- 15-methyl-hexa-decanoyl-ACP + CoA <=> acyl carrier protein + fa11coa, Iso-C17:0 CoA Isoheptadecanoyl-CoA in the cytosol. 15-methyl-hexa-decanoyl-ACP[acyl-carrier-protein] transferase (EC 2.3.1.180), encoded by 537011.5.peg.1351 or 537011.5.peg.3692. MetaNetX MNXR53363.
- 13-methyl-tetra-decanoyl-ACP + CoA <=> acyl carrier protein + fa3coa,Iso-C15:0 CoA Isopentadecanoyl-CoA in the cytosol. 13-methyl-tetra-decanoyl-ACP[acyl-carrier-protein] transferase (EC 2.3.1.180), encoded by 537011.5.peg.1351 or 537011.5.peg.3692. MetaNetX MNXR53362.
- 12-methyl-tridecanoyl-ACP + CoA <=> acyl carrier protein + fa1coa,Iso-C14:0 CoA Isotetradecanoyl-CoA in the cytosol. 12-methyl-tridecanoyl-ACP[acyl-carrier-protein] transferase (EC 2.3.1.180), encoded by 537011.5.peg.1351 or 537011.5.peg.3692. MetaNetX MNXR53364.
- acyl carrier protein + Isovaleryl-CoA <=> 3-methylbutanoyl-ACP,isovaleryl-ACP + CoA in the cytosol. 3-methylbutanoyl-CoA[acyl-carrier-protein] transferase (EC 2.3.1.180), encoded by 537011.5.peg.1351 or 537011.5.peg.3692. MetaNetX MNXR53358.
- CoA + Palmitoyl-ACP (n-C16:0ACP) <=> acyl carrier protein + Palmitoyl-CoA (n-C16:0CoA) in the cytosol. hexadecanoyl-ACP[acyl-carrier-protein] transferase (EC 2.3.1.180), encoded by 537011.5.peg.1351 or 537011.5.peg.3692. MetaNetX MNXR78083.
- CoA + Octadecanoyl-ACP (n-C18:0ACP) <=> acyl carrier protein + Stearoyl-CoA (n-C18:0CoA) in the cytosol. stearyl-ACP[acyl-carrier-protein] transferase (EC 2.3.1.180), encoded by 537011.5.peg.1351 or 537011.5.peg.3692. MetaNetX MNXR53368.
- CoA + Myristoyl-ACP (n-C14:0ACP) <=> acyl carrier protein + Tetradecanoyl-CoA (n-C14:0CoA) in the cytosol. tetradecanoyl-ACP[acyl-carrier-protein] transferase (EC 2.3.1.180), encoded by 537011.5.peg.1351 or 537011.5.peg.3692. MetaNetX MNXR53366.
- 1-tetradecanoyl-sn-glycerol 3-phosphate + Tetradecanoyl-CoA (n-C14:0CoA) => CoA + 1,2-ditetradecanoyl-sn-glycerol 3-phosphate in the cytosol. myristoyl-1-acylglycerol-3-phosphate O-acyltransferase (EC 2.3.1.51), encoded by 537011.5.peg.3574 or 537011.5.peg.75. MetaNetX MNXR94333.
- CTP + H+ + 1,2-ditetradecanoyl-sn-glycerol 3-phosphate => CDP-1,2-ditetradecanoylglycerol + Diphosphate in the cytosol. CDP-diacylglycerol synthetase (n-C14:0) (EC 2.7.7.41), encoded by 537011.5.peg.1557 or 537011.5.peg.3481. MetaNetX MNXR82152.
- CDP-1,2-ditetradecanoylglycerol + Glycerol 3-phosphate => CMP + H+ + Phosphatidylglycerophosphate (ditetradecanoyl, n-C14:0) in the cytosol. Phosphatidylglycerol synthase (n-C14:0) (EC 2.7.8.5), encoded by 537011.5.peg.3957 or 537011.5.peg.476. MetaNetX MNXR69693.
- H2O + Phosphatidylglycerophosphate (ditetradecanoyl, n-C14:0) => Phosphatidylglycerol (ditetradecanoyl, n-C14:0) + phosphate in the cytosol. phosphatidylglycerol phosphate phosphatase (n-C14:0) (EC 3.1.3.27), encoded by 537011.5.peg.3958 or 537011.5.peg.4541 or 537011.5.peg.477. MetaNetX MNXR94243.
- 2 Phosphatidylglycerol (ditetradecanoyl, n-C14:0) <=> cardiolipin (tetratetradecanoyl, n-C14:0) + Glycerol in the cytosol. myristoyl-cardiolipin synthase (EC 2.7.8.-), encoded by 537011.5.peg.1098 or 537011.5.peg.1497 or 537011.5.peg.2833 or 537011.5.peg.3420. MetaNetX MNXR94338.
- 2 Phosphatidylglycerol (dihexadecanoyl, n-C16:0) <=> cardiolipin (tetrahexadecanoyl, n-C16:0) + Glycerol in the cytosol. palmitoyl-cardiolipin synthase (EC 2.7.8.-), encoded by 537011.5.peg.1098 or 537011.5.peg.1497 or 537011.5.peg.2833 or 537011.5.peg.3420. MetaNetX MNXR80553.
- 2 Phosphatidylglycerol (dioctadecanoyl, n-C18:0) <=> cardiolipin (tetraoctadecanoyl, n-C18:0) + Glycerol in the cytosol. stearoyl-cardiolipin synthase (EC 2.7.8.-), encoded by 537011.5.peg.1098 or 537011.5.peg.1497 or 537011.5.peg.2833 or 537011.5.peg.3420. MetaNetX MNXR80555.
- 2 Phosphatidylglycerol (12-methyl-tetradecanoyl, anteiso-C15) <=> cardiolipin (12-methyl-tetradecanoyl, anteiso-C15) + Glycerol in the cytosol. anteisopentadecanoyl-cardiolipin synthase (EC 2.7.8.-), encoded by 537011.5.peg.1098 or 537011.5.peg.1497 or 537011.5.peg.2833 or 537011.5.peg.3420. MetaNetX MNXR80560.
- 2 Phosphatidylglycerol (14-methyl-hexadecanoyl, anteiso-C17) <=> cardiolipin (14-methyl-hexadecanoyl, anteiso-C17) + Glycerol in the cytosol. anteisoheptadecanoyl-cardiolipin synthase (EC 2.7.8.-), encoded by 537011.5.peg.1098 or 537011.5.peg.1497 or 537011.5.peg.2833 or 537011.5.peg.3420. MetaNetX MNXR80557.
- 2 Phosphatidylglycerol (12-methyltridecanoyl, iso-C14) <=> cardiolipin (12-methyl-tridecanoyl, iso-C14) + Glycerol in the cytosol. isotetradecanoyl-cardiolipin synthase (EC 2.7.8.-), encoded by 537011.5.peg.1098 or 537011.5.peg.1497 or 537011.5.peg.2833 or 537011.5.peg.3420. MetaNetX MNXR80558.
- 2 Phosphatidylglycerol (13-methyltetradecanoyl, iso-C15) <=> cardiolipin (13-methyl-tetradecanoyl, iso-C15) + Glycerol in the cytosol. isopentadecanoyl-cardiolipin synthase (EC 2.7.8.-), encoded by 537011.5.peg.1098 or 537011.5.peg.1497 or 537011.5.peg.2833 or 537011.5.peg.3420. MetaNetX MNXR80559.
- 2 Phosphatidylglycerol (14-methylpentadecanoyl, iso-C16) <=> cardiolipin (14-methyl-pentadecanoyl, iso-C16) + Glycerol in the cytosol. isohexadecanoyl-cardiolipin synthase (EC 2.7.8.-), encoded by 537011.5.peg.1098 or 537011.5.peg.1497 or 537011.5.peg.2833 or 537011.5.peg.3420. MetaNetX MNXR80561.
- 2 Phosphatidylglycerol (15-methyl-hexadecanoyl, iso-C17) <=> cardiolipin (15-methyl-hexadecanoyl, iso-C17) + Glycerol in the cytosol. isoheptadecanoyl-cardiolipin synthase (EC 2.7.8.-), encoded by 537011.5.peg.1098 or 537011.5.peg.1497 or 537011.5.peg.2833 or 537011.5.peg.3420. MetaNetX MNXR80556.
- CDP-1,2-ditetradecanoylglycerol + L-serine => CMP + H+ + phosphatidylserine (ditetradecanoyl, n-C14:0) in the cytosol. Phosphatidylserine syntase (n-C14:0) (EC 2.7.8.8), encoded by 537011.5.peg.4071 or 537011.5.peg.607. MetaNetX MNXR69813.
- H+ + phosphatidylserine (ditetradecanoyl, n-C14:0) => CO2 + phosphatidylethanolamine (ditetradecanoyl, n-C14:0) in the cytosol. Phosphatidylserine decarboxylase (n-C14:0) (EC 4.1.1.65), encoded by 537011.5.peg.4070 or 537011.5.peg.608. MetaNetX MNXR69802.
- 1-octadecanoyl-sn-glycerol 3-phosphate + Stearoyl-CoA (n-C18:0CoA) => CoA + 1,2-dioctadecanoyl-sn-glycerol 3-phosphate in the cytosol. stearoyl-1-acylglycerol-3-phosphate O-acyltransferase (EC 2.3.1.51), encoded by 537011.5.peg.3574 or 537011.5.peg.75. MetaNetX MNXR94334.
- CTP + H+ + 1,2-dioctadecanoyl-sn-glycerol 3-phosphate => CDP-1,2-dioctadecanoylglycerol + Diphosphate in the cytosol. CDP-diacylglycerol synthetase (n-C18:0) (EC 2.7.7.41), encoded by 537011.5.peg.1557 or 537011.5.peg.3481. MetaNetX MNXR82154.
- CDP-1,2-dioctadecanoylglycerol + Glycerol 3-phosphate => CMP + H+ + Phosphatidylglycerophosphate (dioctadecanoyl, n-C18:0) in the cytosol. Phosphatidylglycerol synthase (n-C18:0) (EC 2.7.8.5), encoded by 537011.5.peg.3957 or 537011.5.peg.476. MetaNetX MNXR69698.
- H2O + Phosphatidylglycerophosphate (dioctadecanoyl, n-C18:0) => Phosphatidylglycerol (dioctadecanoyl, n-C18:0) + phosphate in the cytosol. phosphatidylglycerol phosphate phosphatase (n-C18:0) (EC 3.1.3.27), encoded by 537011.5.peg.3958 or 537011.5.peg.4541 or 537011.5.peg.477. MetaNetX MNXR69686.
- CDP-1,2-dioctadecanoylglycerol + L-serine => CMP + H+ + phosphatidylserine (dioctadecanoyl, n-C18:0) in the cytosol. Phosphatidylserine syntase (n-C18:0) (EC 2.7.8.8), encoded by 537011.5.peg.4071 or 537011.5.peg.607. MetaNetX MNXR69817.
- H+ + phosphatidylserine (dioctadecanoyl, n-C18:0) => CO2 + phosphatidylethanolamine (dioctadecanoyl, n-C18:0) in the cytosol. Phosphatidylserine decarboxylase (n-C18:0) (EC 4.1.1.65), encoded by 537011.5.peg.4070 or 537011.5.peg.608. MetaNetX MNXR69806.
- 1-hexadecanoyl-sn-glycerol 3-phosphate + Palmitoyl-CoA (n-C16:0CoA) => CoA + 1,2-dihexadecanoyl-sn-glycerol 3-phosphate in the cytosol. palmitoyl-1-acylglycerol-3-phosphate O-acyltransferase (EC 2.3.1.51), encoded by 537011.5.peg.3574 or 537011.5.peg.75. MetaNetX MNXR94332.
- CTP + H+ + 1,2-dihexadecanoyl-sn-glycerol 3-phosphate => CDP-1,2-dihexadecanoylglycerol + Diphosphate in the cytosol. CDP-diacylglycerol synthetase (n-C16:0) (EC 2.7.7.41), encoded by 537011.5.peg.1557 or 537011.5.peg.3481. MetaNetX MNXR82153.
- CDP-1,2-dihexadecanoylglycerol + Glycerol 3-phosphate => CMP + H+ + Phosphatidylglycerophosphate (dihexadecanoyl, n-C16:0) in the cytosol. Phosphatidylglycerol synthase (n-C16:0) (EC 2.7.8.5), encoded by 537011.5.peg.3957 or 537011.5.peg.476. MetaNetX MNXR69695.
- H2O + Phosphatidylglycerophosphate (dihexadecanoyl, n-C16:0) => Phosphatidylglycerol (dihexadecanoyl, n-C16:0) + phosphate in the cytosol. phosphatidylglycerol phosphate phosphatase (n-C16:0) (EC 3.1.3.27), encoded by 537011.5.peg.3958 or 537011.5.peg.4541 or 537011.5.peg.477. MetaNetX MNXR69683.
- CDP-1,2-dihexadecanoylglycerol + L-serine => CMP + H+ + phosphatidylserine (dihexadecanoyl, n-C16:0) in the cytosol. Phosphatidylserine syntase (n-C16:0) (EC 2.7.8.8), encoded by 537011.5.peg.4071 or 537011.5.peg.607. MetaNetX MNXR69815.
- H+ + phosphatidylserine (dihexadecanoyl, n-C16:0) => CO2 + phosphatidylethanolamine (dihexadecanoyl, n-C16:0) in the cytosol. Phosphatidylserine decarboxylase (n-C16:0) (EC 4.1.1.65), encoded by 537011.5.peg.4070 or 537011.5.peg.608. MetaNetX MNXR69804.
- 1-isotetradecanoyl-sn-glycerol 3-phosphate (12-methyl-tridecanoyl, iso-C14) + fa1coa,Iso-C14:0 CoA Isotetradecanoyl-CoA => CoA + H+ + 1,2-diisotetradecanoyl-sn-glycerol 3-phosphate (12-methyl-tridecanoyl, iso-C14) in the cytosol. isotetradecanoyl-1-acylglycerol-3-phosphate O-acyltransferase (EC 2.3.1.51), encoded by 537011.5.peg.3574 or 537011.5.peg.75. MetaNetX MNXR28673.
- CTP + H+ + 1,2-diisotetradecanoyl-sn-glycerol 3-phosphate (12-methyl-tridecanoyl, iso-C14) => CDP-1,2-diisotetradecanoylglycerol (12-methyl-tridecanoyl, iso-C14) + Diphosphate in the cytosol. isotetradecanoyl-phosphatidate cytidylyltransferase (EC 2.7.7.41), encoded by 537011.5.peg.1557 or 537011.5.peg.3481. MetaNetX MNXR80503.
- CDP-1,2-diisotetradecanoylglycerol (12-methyl-tridecanoyl, iso-C14) + Glycerol 3-phosphate => CMP + H+ + Phosphatidylglycerophosphate (12-methyltridecanoyl, iso-C14) in the cytosol. isotetradecanoyl-CDPdiacylglycerolsn-glycerol-3-phosphate 3-phosphatidyltransferase (EC 2.7.8.5), encoded by 537011.5.peg.3957 or 537011.5.peg.476. MetaNetX MNXR28718.
- H2O + Phosphatidylglycerophosphate (12-methyltridecanoyl, iso-C14) => Phosphatidylglycerol (12-methyltridecanoyl, iso-C14) + phosphate in the cytosol. isotetradecanoyl-Phosphatidylglycerophosphate phosphohydrolase (EC 3.1.3.27), encoded by 537011.5.peg.3958 or 537011.5.peg.4541 or 537011.5.peg.477. MetaNetX MNXR28724.
- CDP-1,2-diisotetradecanoylglycerol (12-methyl-tridecanoyl, iso-C14) + L-serine => CMP + H+ + Phosphatidylserine (12-methyl-tridecanoyl, iso-C14) in the cytosol. isotetradecanoyl-CDPdiacylglycerol-serine O-phosphatidyltransferase (EC 2.7.8.8), encoded by 537011.5.peg.4071 or 537011.5.peg.607. MetaNetX MNXR28685.
- H+ + Phosphatidylserine (12-methyl-tridecanoyl, iso-C14) => CO2 + Phosphatidylethanolamine (12-methyl-tridecanoyl, iso-C14) in the cytosol. isotetradecanoyl-phosphatidylserine decarboxylase (EC 4.1.1.65), encoded by 537011.5.peg.4070 or 537011.5.peg.608. MetaNetX MNXR28691.
- 1-isopentadecanoyl-sn-glycerol 3-phosphate (13-methyl-tetradecanoyl, iso-C15) + fa3coa,Iso-C15:0 CoA Isopentadecanoyl-CoA => CoA + H+ + 1,2-diisopentadecanoyl-sn-glycerol 3-phosphate (13-methyl-tetradecanoyl, iso-C15) in the cytosol. isopentadecanoyl-1-acylglycerol-3-phosphate O-acyltransferase (EC 2.3.1.51), encoded by 537011.5.peg.3574 or 537011.5.peg.75. MetaNetX MNXR28674.
- CTP + H+ + 1,2-diisopentadecanoyl-sn-glycerol 3-phosphate (13-methyl-tetradecanoyl, iso-C15) => CDP-1,2-diisopentadecanoylglycerol (13-methyl-tetradecanoyl, iso-C15) + Diphosphate in the cytosol. isopentadecanoyl-phosphatidate cytidylyltransferase (EC 2.7.7.41), encoded by 537011.5.peg.1557 or 537011.5.peg.3481. MetaNetX MNXR80504.
- CDP-1,2-diisopentadecanoylglycerol (13-methyl-tetradecanoyl, iso-C15) + Glycerol 3-phosphate => CMP + H+ + Phosphatidylglycerophosphate (13-methyltetradecanoyl, iso-C15) in the cytosol. isopentadecanoyl-CDPdiacylglycerolsn-glycerol-3-phosphate 3-phosphatidyltransferase (EC 2.7.8.5), encoded by 537011.5.peg.3957 or 537011.5.peg.476. MetaNetX MNXR28719.
- H2O + Phosphatidylglycerophosphate (13-methyltetradecanoyl, iso-C15) => Phosphatidylglycerol (13-methyltetradecanoyl, iso-C15) + phosphate in the cytosol. isopentadecanoyl-Phosphatidylglycerophosphate phosphohydrolase (EC 3.1.3.27), encoded by 537011.5.peg.3958 or 537011.5.peg.4541 or 537011.5.peg.477. MetaNetX MNXR28725.
- CDP-1,2-diisopentadecanoylglycerol (13-methyl-tetradecanoyl, iso-C15) + L-serine => CMP + H+ + Phosphatidylserine (13-methyl-tetradecanoyl, iso-C15) in the cytosol. isopentadecanoyl-CDPdiacylglycerol-serine O-phosphatidyltransferase (EC 2.7.8.8), encoded by 537011.5.peg.4071 or 537011.5.peg.607. MetaNetX MNXR28686.
- H+ + Phosphatidylserine (13-methyl-tetradecanoyl, iso-C15) => CO2 + Phosphatidylethanolamine (13-methyl-tetradecanoyl, iso-C15) in the cytosol. isopentadecanoyl-phosphatidylserine decarboxylase (EC 4.1.1.65), encoded by 537011.5.peg.4070 or 537011.5.peg.608. MetaNetX MNXR28692.
- 1-isoheptadecanoyl-sn-glycerol 3-phosphate (15-methyl-hexadecanoyl, iso-C17) + fa11coa, Iso-C17:0 CoA Isoheptadecanoyl-CoA => CoA + 1,2-diisoheptadecanoyl-sn-glycerol 3-phosphate (15-methyl-hexadecanoyl, iso-C17) in the cytosol. isoheptadecanoyl-1-acylglycerol-3-phosphate O-acyltransferase (EC 2.3.1.51), encoded by 537011.5.peg.3574 or 537011.5.peg.75. MetaNetX MNXR28672.
- CTP + H+ + 1,2-diisoheptadecanoyl-sn-glycerol 3-phosphate (15-methyl-hexadecanoyl, iso-C17) => CDP-1,2-diisoheptadecanoylglycerol (15-methyl-hexadecanoyl, iso-C17) + Diphosphate in the cytosol. isoheptadecanoyl-phosphatidate cytidylyltransferase (EC 2.7.7.41), encoded by 537011.5.peg.1557 or 537011.5.peg.3481. MetaNetX MNXR80501.
- CDP-1,2-diisoheptadecanoylglycerol (15-methyl-hexadecanoyl, iso-C17) + Glycerol 3-phosphate => CMP + H+ + Phosphatidylglycerophosphate (15-methyl-hexadecanoyl, iso-C17) in the cytosol. isoheptadecanoyl-CDPdiacylglycerolsn-glycerol-3-phosphate 3-phosphatidyltransferase (EC 2.7.8.5), encoded by 537011.5.peg.3957 or 537011.5.peg.476. MetaNetX MNXR28716.
- H2O + Phosphatidylglycerophosphate (15-methyl-hexadecanoyl, iso-C17) => Phosphatidylglycerol (15-methyl-hexadecanoyl, iso-C17) + phosphate in the cytosol. isoheptadecanoyl-Phosphatidylglycerophosphate phosphohydrolase (EC 3.1.3.27), encoded by 537011.5.peg.3958 or 537011.5.peg.4541 or 537011.5.peg.477. MetaNetX MNXR28722.
- CDP-1,2-diisoheptadecanoylglycerol (15-methyl-hexadecanoyl, iso-C17) + L-serine => CMP + H+ + Phosphatidylserine (15-methyl-hexadecanoyl, iso-C17) in the cytosol. isoheptadecanoyl-CDPdiacylglycerol-serine O-phosphatidyltransferase (EC 2.7.8.8), encoded by 537011.5.peg.4071 or 537011.5.peg.607. MetaNetX MNXR28683.
- H+ + Phosphatidylserine (15-methyl-hexadecanoyl, iso-C17) => CO2 + Phosphatidylethanolamine (15-methyl-hexadecanoyl, iso-C17) in the cytosol. isoheptadecanoyl-phosphatidylserine decarboxylase (EC 4.1.1.65), encoded by 537011.5.peg.4070 or 537011.5.peg.608. MetaNetX MNXR28689.
- Glycerol 3-phosphate + fa11coa, Iso-C17:0 CoA Isoheptadecanoyl-CoA => 1-isoheptadecanoyl-sn-glycerol 3-phosphate (15-methyl-hexadecanoyl, iso-C17) + CoA in the cytosol. isoheptadecanoyl-glycerol-3-phosphate O-acyltransferase (EC 2.3.1.15), no gene assigned. MetaNetX MNXR28662.
- 1-isohexadecanoyl-sn-glycerol 3-phosphate (14-methyl-pentadecanoyl, iso-C16) + fa6coa,Iso-C16:0 CoA Isohexadecanoyl-CoA => CoA + H+ + 1,2-diisohexadecanoyl-sn-glycerol 3-phosphate (14-methyl-pentadecanoyl, iso-C16) in the cytosol. isohexadecanoyl-1-acylglycerol-3-phosphate O-acyltransferase (EC 2.3.1.51), encoded by 537011.5.peg.3574 or 537011.5.peg.75. MetaNetX MNXR28676.
- CTP + H+ + 1,2-diisohexadecanoyl-sn-glycerol 3-phosphate (14-methyl-pentadecanoyl, iso-C16) => CDP-1,2-diisohexadecanoylglycerol (14-methyl-pentadecanoyl, iso-C16) + Diphosphate in the cytosol. isohexadecanoyl-phosphatidate cytidylyltransferase (EC 2.7.7.41), encoded by 537011.5.peg.1557 or 537011.5.peg.3481. MetaNetX MNXR80506.
- CDP-1,2-diisohexadecanoylglycerol (14-methyl-pentadecanoyl, iso-C16) + Glycerol 3-phosphate => CMP + H+ + Phosphatidylglycerophosphate (14-methylpentadecanoyl, iso-C16) in the cytosol. isohexadecanoyl-CDPdiacylglycerolsn-glycerol-3-phosphate 3-phosphatidyltransferase (EC 2.7.8.5), encoded by 537011.5.peg.3957 or 537011.5.peg.476. MetaNetX MNXR28721.
- H2O + Phosphatidylglycerophosphate (14-methylpentadecanoyl, iso-C16) => Phosphatidylglycerol (14-methylpentadecanoyl, iso-C16) + phosphate in the cytosol. isohexadecanoyl-Phosphatidylglycerophosphate phosphohydrolase (EC 3.1.3.27), encoded by 537011.5.peg.3958 or 537011.5.peg.4541 or 537011.5.peg.477. MetaNetX MNXR28727.
- CDP-1,2-diisohexadecanoylglycerol (14-methyl-pentadecanoyl, iso-C16) + L-serine => CMP + H+ + Phosphatidylserine (14-methyl-pentadecanoyl, iso-C16) in the cytosol. isohexadecanoyl-CDPdiacylglycerol-serine O-phosphatidyltransferase (EC 2.7.8.8), encoded by 537011.5.peg.4071 or 537011.5.peg.607. MetaNetX MNXR28688.
- H+ + Phosphatidylserine (14-methyl-pentadecanoyl, iso-C16) => CO2 + Phosphatidylethanolamine (14-methyl-pentadecanoyl, iso-C16) in the cytosol. isohexadecanoyl-phosphatidylserine decarboxylase (EC 4.1.1.65), encoded by 537011.5.peg.4070 or 537011.5.peg.608. MetaNetX MNXR28694.
- 1-anteisopentadecanoyl-sn-glycerol 3-phosphate (12-methyl-tetradecanoyl, anteiso-C15) + fa4coa,Anteiso-C15:0 CoA Anteisopentadecanoyl-CoA => CoA + H+ + 1,2-dianteisopentadecanoyl-sn-glycerol 3-phosphate (12-methyl-tetradecanoyl, anteiso-C15) in the cytosol. anteisopentadecanoyl-1-acylglycerol-3-phosphate O-acyltransferase (EC 2.3.1.51), encoded by 537011.5.peg.3574 or 537011.5.peg.75. MetaNetX MNXR28675.
- CTP + H+ + 1,2-dianteisopentadecanoyl-sn-glycerol 3-phosphate (12-methyl-tetradecanoyl, anteiso-C15) => CDP-1,2-dianteisopentadecanoylglycerol (12-methyl-tetradecanoyl, anteiso-C15) + Diphosphate in the cytosol. anteisopentadecanoyl-phosphatidate cytidylyltransferase (EC 2.7.7.41), encoded by 537011.5.peg.1557 or 537011.5.peg.3481. MetaNetX MNXR80505.
- CDP-1,2-dianteisopentadecanoylglycerol (12-methyl-tetradecanoyl, anteiso-C15) + Glycerol 3-phosphate => CMP + H+ + Phosphatidylglycerophosphate (12-methyl-tetradecanoyl, anteiso-C15) in the cytosol. anteisopentadecanoyl-CDPdiacylglycerolsn-glycerol-3-phosphate 3-phosphatidyltransferase (EC 2.7.8.5), encoded by 537011.5.peg.3957 or 537011.5.peg.476. MetaNetX MNXR28720.
- H2O + Phosphatidylglycerophosphate (12-methyl-tetradecanoyl, anteiso-C15) => Phosphatidylglycerol (12-methyl-tetradecanoyl, anteiso-C15) + phosphate in the cytosol. anteisopentadecanoyl-Phosphatidylglycerophosphate phosphohydrolase (EC 3.1.3.27), encoded by 537011.5.peg.3958 or 537011.5.peg.4541 or 537011.5.peg.477. MetaNetX MNXR28726.
- CDP-1,2-dianteisopentadecanoylglycerol (12-methyl-tetradecanoyl, anteiso-C15) + L-serine => CMP + H+ + Phosphatidylserine (12-methyl-tetradecanoyl, anteiso-C15) in the cytosol. anteisopentadecanoyl-CDPdiacylglycerol-serine O-phosphatidyltransferase (EC 2.7.8.8), encoded by 537011.5.peg.4071 or 537011.5.peg.607. MetaNetX MNXR28687.
- H+ + Phosphatidylserine (12-methyl-tetradecanoyl, anteiso-C15) => CO2 + Phosphatidylethanolamine (12-methyl-tetradecanoyl, anteiso-C15) in the cytosol. anteisopentadecanoyl-phosphatidylserine decarboxylase (EC 4.1.1.65), encoded by 537011.5.peg.4070 or 537011.5.peg.608. MetaNetX MNXR28693.
- 1-anteisoheptadecanoyl-sn-glycerol 3-phosphate (14-methyl-hexadecanoyl, anteiso-C17) + fa12coa,Anteiso-C17:0 CoA Anteisoheptadecanoyl-CoA => CoA + 1,2-dianteisoheptadecanoyl-sn-glycerol 3-phosphate (14-methyl-hexadecanoyl, anteiso-C17) in the cytosol. anteisoheptadecanoyl-1-acylglycerol-3-phosphate O-acyltransferase (EC 2.3.1.51), encoded by 537011.5.peg.3574 or 537011.5.peg.75. MetaNetX MNXR28671.
- CTP + H+ + 1,2-dianteisoheptadecanoyl-sn-glycerol 3-phosphate (14-methyl-hexadecanoyl, anteiso-C17) => CDP-1,2-dianteisoheptadecanoylglycerol (14-methyl-hexadecanoyl, anteiso-C17) + Diphosphate in the cytosol. anteisoheptadecanoyl-phosphatidate cytidylyltransferase (EC 2.7.7.41), encoded by 537011.5.peg.1557 or 537011.5.peg.3481. MetaNetX MNXR80502.
- CDP-1,2-dianteisoheptadecanoylglycerol (14-methyl-hexadecanoyl, anteiso-C17) + Glycerol 3-phosphate => CMP + H+ + Phosphatidylglycerophosphate (14-methyl-hexadecanoyl, anteiso-C17) in the cytosol. anteisoheptadecanoyl-CDPdiacylglycerolsn-glycerol-3-phosphate 3-phosphatidyltransferase (EC 2.7.8.5), encoded by 537011.5.peg.3957 or 537011.5.peg.476. MetaNetX MNXR28717.
- H2O + Phosphatidylglycerophosphate (14-methyl-hexadecanoyl, anteiso-C17) => Phosphatidylglycerol (14-methyl-hexadecanoyl, anteiso-C17) + phosphate in the cytosol. anteisoheptadecanoyl-Phosphatidylglycerophosphate phosphohydrolase (EC 3.1.3.27), encoded by 537011.5.peg.3958 or 537011.5.peg.4541 or 537011.5.peg.477. MetaNetX MNXR28723.
- CDP-1,2-dianteisoheptadecanoylglycerol (14-methyl-hexadecanoyl, anteiso-C17) + L-serine => CMP + H+ + Phosphatidylserine (14-methyl-hexadecanoyl, anteiso-C17) in the cytosol. anteisoheptadecanoyl-CDPdiacylglycerol-serine O-phosphatidyltransferase (EC 2.7.8.8), encoded by 537011.5.peg.4071 or 537011.5.peg.607. MetaNetX MNXR28684.
- H+ + Phosphatidylserine (14-methyl-hexadecanoyl, anteiso-C17) => CO2 + Phosphatidylethanolamine (14-methyl-hexadecanoyl, anteiso-C17) in the cytosol. anteisoheptadecanoyl-phosphatidylserine decarboxylase (EC 4.1.1.65), encoded by 537011.5.peg.4070 or 537011.5.peg.608. MetaNetX MNXR28690.
- fa12coa,Anteiso-C17:0 CoA Anteisoheptadecanoyl-CoA + Glycerol 3-phosphate => 1-anteisoheptadecanoyl-sn-glycerol 3-phosphate (14-methyl-hexadecanoyl, anteiso-C17) + CoA in the cytosol. anteisoheptadecanoyl-glycerol-3-phosphate O-acyltransferase (EC 2.3.1.15), no gene assigned. MetaNetX MNXR28663.
- CTP + H+ + 1,2-didodecanoyl-sn-glycerol 3-phosphate => CDP-1,2-didodecanoylglycerol + Diphosphate in the cytosol. CDP-diacylglycerol synthetase (n-C12:0) (EC 2.7.7.41), encoded by 537011.5.peg.1557 or 537011.5.peg.3481. MetaNetX MNXR68647.
- CDP-1,2-didodecanoylglycerol + Glycerol 3-phosphate => CMP + H+ + Phosphatidylglycerophosphate (didodecanoyl, n-C12:0) in the cytosol. Phosphatidylglycerol synthase (n-C12:0) (EC 2.7.8.5), encoded by 537011.5.peg.3957 or 537011.5.peg.476. MetaNetX MNXR69692.
- H2O + Phosphatidylglycerophosphate (didodecanoyl, n-C12:0) => Phosphatidylglycerol (didodecanoyl, n-C12:0) + phosphate in the cytosol. phosphatidylglycerol phosphate phosphatase (n-C14:0) (EC 3.1.3.27), encoded by 537011.5.peg.3958 or 537011.5.peg.4541 or 537011.5.peg.477. MetaNetX MNXR69680.
- CDP-1,2-didodecanoylglycerol + L-serine => CMP + H+ + phosphatidylserine (didodecanoyl, n-C12:0) in the cytosol. Phosphatidylserine syntase (n-C12:0) (EC 2.7.8.8), encoded by 537011.5.peg.4071 or 537011.5.peg.607. MetaNetX MNXR69812.
- H+ + phosphatidylserine (didodecanoyl, n-C12:0) => CO2 + phosphatidylethanolamine (didodecanoyl, n-C12:0) in the cytosol. Phosphatidylserine decarboxylase (n-C12:0) (EC 4.1.1.65), encoded by 537011.5.peg.4070 or 537011.5.peg.608. MetaNetX MNXR84034.
- 1-tetradecanoyl-sn-glycerol 3-phosphate + Myristoyl-ACP (n-C14:0ACP) => acyl carrier protein + 1,2-ditetradecanoyl-sn-glycerol 3-phosphate in the cytosol. 1-tetradecanoyl-sn-glycerol 3-phosphate O-acyltransferase (n-C14:0) (EC 2.3.1.51), encoded by 537011.5.peg.3574 or 537011.5.peg.75. MetaNetX MNXR81582.
- 1-tetradec-7-enoyl-sn-glycerol 3-phosphate + cis-tetradec-7-enoyl-[acyl-carrier protein] (n-C14:1) => acyl carrier protein + 1,2-ditetradec-7-enoyl-sn-glycerol 3-phosphate in the cytosol. 1-tetradec-7-enoyl-sn-glycerol 3-phosphate O-acyltransferase (n-C14:1) (EC 2.3.1.51), encoded by 537011.5.peg.3574 or 537011.5.peg.75. MetaNetX MNXR68313.
- CTP + H+ + 1,2-ditetradec-7-enoyl-sn-glycerol 3-phosphate => CDP-1,2-ditetradec-7-enoylglycerol + Diphosphate in the cytosol. CDP-diacylglycerol synthetase (n-C14:1) (EC 2.7.7.41), encoded by 537011.5.peg.1557 or 537011.5.peg.3481. MetaNetX MNXR68649.
- CDP-1,2-ditetradec-7-enoylglycerol + Glycerol 3-phosphate => CMP + H+ + Phosphatidylglycerophosphate (ditetradec-7-enoyl, n-C14:1) in the cytosol. Phosphatidylglycerol synthase (n-C14:1) (EC 2.7.8.5), encoded by 537011.5.peg.3957 or 537011.5.peg.476. MetaNetX MNXR69694.
- H2O + Phosphatidylglycerophosphate (ditetradec-7-enoyl, n-C14:1) => Phosphatidylglycerol (ditetradec-7-enoyl, n-C14:1) + phosphate in the cytosol. phosphatidylglycerol phosphate phosphatase (n-C14:1) (EC 3.1.3.27), encoded by 537011.5.peg.3958 or 537011.5.peg.4541 or 537011.5.peg.477. MetaNetX MNXR94244.
- CDP-1,2-ditetradec-7-enoylglycerol + L-serine => CMP + H+ + phosphatidylserine (ditetradec-7-enoyl, n-C14:1) in the cytosol. Phosphatidylserine syntase (n-C14:1) (EC 2.7.8.8), encoded by 537011.5.peg.4071 or 537011.5.peg.607. MetaNetX MNXR69814.
- H+ + phosphatidylserine (ditetradec-7-enoyl, n-C14:1) => CO2 + phosphatidylethanolamine (ditetradec-7-enoyl, n-C14:1) in the cytosol. Phosphatidylserine decarboxylase (n-C14:1) (EC 4.1.1.65), encoded by 537011.5.peg.4070 or 537011.5.peg.608. MetaNetX MNXR94266.
- 1-hexadecanoyl-sn-glycerol 3-phosphate + Palmitoyl-ACP (n-C16:0ACP) => acyl carrier protein + 1,2-dihexadecanoyl-sn-glycerol 3-phosphate in the cytosol. 1-hexadecanoyl-sn-glycerol 3-phosphate O-acyltransferase (n-C16:0) (EC 2.3.1.51), encoded by 537011.5.peg.3574 or 537011.5.peg.75. MetaNetX MNXR81583.
- 1-hexadec-9-enoyl-sn-glycerol 3-phosphate + cis-hexadec-9-enoyl-[acyl-carrier protein] (n-C16:1) => acyl carrier protein + 1,2-dihexadec-9-enoyl-sn-glycerol 3-phosphate in the cytosol. 1-hexadec-7-enoyl-sn-glycerol 3-phosphate O-acyltransferase (n-C16:1) (EC 2.3.1.51), encoded by 537011.5.peg.3574 or 537011.5.peg.75. MetaNetX MNXR81585.
- CTP + H+ + 1,2-dihexadec-9-enoyl-sn-glycerol 3-phosphate => CDP-1,2-dihexadec-9-enoylglycerol + Diphosphate in the cytosol. CDP-diacylglycerol synthetase (n-C16:1) (EC 2.7.7.41), encoded by 537011.5.peg.1557 or 537011.5.peg.3481. MetaNetX MNXR68652.
- CDP-1,2-dihexadec-9-enoylglycerol + Glycerol 3-phosphate => CMP + H+ + Phosphatidylglycerophosphate (dihexadec-9-enoyl, n-C16:1) in the cytosol. Phosphatidylglycerol synthase (n-C16:1) (EC 2.7.8.5), encoded by 537011.5.peg.3957 or 537011.5.peg.476. MetaNetX MNXR69697.
- H2O + Phosphatidylglycerophosphate (dihexadec-9-enoyl, n-C16:1) => Phosphatidylglycerol (dihexadec-9-enoyl, n-C16:1) + phosphate in the cytosol. phosphatidylglycerol phosphate phosphatase (n-C16:1) (EC 3.1.3.27), encoded by 537011.5.peg.3958 or 537011.5.peg.4541 or 537011.5.peg.477. MetaNetX MNXR69685.
- CDP-1,2-dihexadec-9-enoylglycerol + L-serine => CMP + H+ + phosphatidylserine (dihexadec-9-enoyl, n-C16:1) in the cytosol. Phosphatidylserine syntase (n-C16:1) (EC 2.7.8.8), encoded by 537011.5.peg.4071 or 537011.5.peg.607. MetaNetX MNXR69816.
- H+ + phosphatidylserine (dihexadec-9-enoyl, n-C16:1) => CO2 + phosphatidylethanolamine (dihexadec-9enoyl, n-C16:1) in the cytosol. Phosphatidylserine decarboxylase (n-C16:1) (EC 4.1.1.65), encoded by 537011.5.peg.4070 or 537011.5.peg.608. MetaNetX MNXR84036.
- 1-octadec-11-enoyl-sn-glycerol 3-phosphate + cis-octadec-11-enoyl-[acyl-carrier protein] (n-C18:1) => acyl carrier protein + 1,2-dioctadec-11-enoyl-sn-glycerol 3-phosphate in the cytosol. 1-octadec-7-enoyl-sn-glycerol 3-phosphate O-acyltransferase (n-C18:1) (EC 2.3.1.51), encoded by 537011.5.peg.3574 or 537011.5.peg.75. MetaNetX MNXR81588.
- CTP + H+ + 1,2-dioctadec-11-enoyl-sn-glycerol 3-phosphate => CDP-1,2-dioctadec-11-enoylglycerol + Diphosphate in the cytosol. CDP-diacylglycerol synthetase (n-C18:1) (EC 2.7.7.41), encoded by 537011.5.peg.1557 or 537011.5.peg.3481. MetaNetX MNXR68654.
- CDP-1,2-dioctadec-11-enoylglycerol + Glycerol 3-phosphate => CMP + H+ + Phosphatidylglycerophosphate (dioctadec-11-enoyl, n-C18:1) in the cytosol. Phosphatidylglycerol synthase (n-C18:1) (EC 2.7.8.5), encoded by 537011.5.peg.3957 or 537011.5.peg.476. MetaNetX MNXR69699.
- H2O + Phosphatidylglycerophosphate (dioctadec-11-enoyl, n-C18:1) => Phosphatidylglycerol (dioctadec-11-enoyl, n-C18:1) + phosphate in the cytosol. phosphatidylglycerol phosphate phosphatase (n-C18:1) (EC 3.1.3.27), encoded by 537011.5.peg.3958 or 537011.5.peg.4541 or 537011.5.peg.477. MetaNetX MNXR69687.
- CDP-1,2-dioctadec-11-enoylglycerol + L-serine => CMP + H+ + phosphatidylserine (dioctadec-11-enoyl, n-C18:1) in the cytosol. Phosphatidylserine syntase (n-C18:1) (EC 2.7.8.8), encoded by 537011.5.peg.4071 or 537011.5.peg.607. MetaNetX MNXR69818.
- H+ + phosphatidylserine (dioctadec-11-enoyl, n-C18:1) => CO2 + phosphatidylethanolamine (dioctadec-11-enoyl, n-C18:1) in the cytosol. Phosphatidylserine decarboxylase (n-C18:1) (EC 4.1.1.65), encoded by 537011.5.peg.4070 or 537011.5.peg.608. MetaNetX MNXR69807.
- sn-Glycero-3-phosphocholine + H2O => Choline + Glycerol 3-phosphate + H+ in the cytosol. Glycerophosphodiester Phosphodiesterase (Glycerophosphocholine) (EC 3.1.4.2, 3.1.4.46), encoded by ERR1022397.contigs.RAST.CDS.1645 or ERR1022397.contigs.RAST.CDS.2455 or ERR1022397.contigs.RAST.CDS.2456 or ERR1022397.contigs.RAST.CDS.1432. Rhea 16064; KEGG R01030; MetaNetX MNXR100410.
- Glycerol 3-phosphate + NAD+ <=> Dihydroxyacetone phosphate + H+ + NADH in the cytosol. Glycerol-3-Phosphate Dehydrogenase (NAD) (EC 1.1.1.94), encoded by 537011.5.peg.3540 or 537011.5.peg.41. MetaNetX MNXR2438.
- Glycerol 3-phosphate + Octadecanoyl-ACP (n-C18:0ACP) => 1-octadecanoyl-sn-glycerol 3-phosphate + acyl carrier protein in the cytosol. glycerol-3-phosphate acyltransferase (C18:0) (EC 2.3.1.15), no gene assigned. MetaNetX MNXR82926.
- 1-octadecanoyl-sn-glycerol 3-phosphate + Octadecanoyl-ACP (n-C18:0ACP) => acyl carrier protein + 1,2-dioctadecanoyl-sn-glycerol 3-phosphate in the cytosol. 1-octadecanoyl-sn-glycerol 3-phosphate O-acyltransferase (n-C18:0) (EC 2.3.1.51), encoded by 537011.5.peg.3574 or 537011.5.peg.75. MetaNetX MNXR81586.
- sn-Glycero-3-phosphoethanolamine + H2O => Ethanolamine + Glycerol 3-phosphate + H+ in the cytosol. Glycerophosphodiester phosphodiesterase (Glycerophosphoethanolamine) (EC 3.1.4.46), encoded by ERR1022397.contigs.RAST.CDS.2455 or ERR1022397.contigs.RAST.CDS.1645 or ERR1022397.contigs.RAST.CDS.2456 or ERR1022397.contigs.RAST.CDS.1432. MetaNetX MNXR2803.
- Glycerophosphoglycerol + H2O => Glycerol 3-phosphate + Glycerol + H+ in the cytosol. Glycerophosphodiester phosphodiesterase (Glycerophosphoglycerol) (EC 3.1.4.46), encoded by ERR1022397.contigs.RAST.CDS.2455 or ERR1022397.contigs.RAST.CDS.1645 or ERR1022397.contigs.RAST.CDS.1432 or ERR1022397.contigs.RAST.CDS.2456. MetaNetX MNXR69183.

Genes: 537011.5.peg.1351, 537011.5.peg.3692, 537011.5.peg.3574, 537011.5.peg.75, 537011.5.peg.1098, 537011.5.peg.1497, 537011.5.peg.2833, 537011.5.peg.3420, 537011.5.peg.1557, 537011.5.peg.3481, 537011.5.peg.3540, 537011.5.peg.41, 537011.5.peg.3958, 537011.5.peg.4541, 537011.5.peg.477, 537011.5.peg.3957, 537011.5.peg.476, 537011.5.peg.4070, 537011.5.peg.608, 537011.5.peg.4071, 537011.5.peg.607, ERR1022397.contigs.RAST.CDS.1645, ERR1022397.contigs.RAST.CDS.2455, ERR1022397.contigs.RAST.CDS.2456, ERR1022397.contigs.RAST.CDS.1432